143393.0 (lanl/friendlyNets): genome-scale metabolic model of [Eubacterium] sulci
File 143393.0.xml in the GitHub repository lanl/friendlyNets.

The model has 858 reactions, 856 metabolites and 439 genes. Metabolites by compartment: cytosol 777, extracellular space 79.
The model file names no subsystems; reactions are grouped by the subsystem or pathway that their identifiers have in BiGG, VMH, KEGG or MetaCyc, so a group may be only a fragment of its pathway.

Subsystems (reactions, genes):
- Reactions with no subsystem: 210, 153
- Transport: 88, 56
- Exchange and demand reactions: 82, 0
- Purine metabolism: 56, 35
- Pyrimidine metabolism: 50, 29
- Porphyrin and chlorophyll metabolism: 30, 19
- Fatty acid biosynthesis: 24, 10
- Glycine, serine and threonine metabolism: 16, 12
- Nicotinate and nicotinamide metabolism: 14, 10
- Cysteine and methionine metabolism: 13, 12
- Terpenoid backbone biosynthesis: 13, 5
- Alanine, aspartate and glutamate metabolism: 12, 12
- Glycolysis / Gluconeogenesis: 11, 10
- Arginine and proline metabolism: 11, 7
- Lysine biosynthesis: 10, 6
- biotin biosynthesis I: 10, 3
- Ubiquinone and other terpenoid-quinone biosynthesis: 10, 0
- Pantothenate and CoA biosynthesis: 9, 4
- Riboflavin metabolism: 9, 5
- Thiamine metabolism: 9, 8
- One carbon pool by folate: 9, 7
- Phenylalanine, tyrosine and tryptophan biosynthesis: 8, 8
- Amino sugar and nucleotide sugar metabolism: 8, 5
- Pentose phosphate pathway: 7, 7
- Peptidoglycan biosynthesis: 6, 4
- Fatty acid elongation: 6, 1
- Biotin metabolism: 6, 1
- Citrate cycle (TCA cycle): 5, 5
- Glycerophospholipid metabolism: 5, 2
- Pyruvate metabolism: 5, 4
- Methane metabolism: 4, 3
- Folate biosynthesis: 4, 4
- Lysine degradation: 4, 5
- Glyoxylate and dicarboxylate metabolism: 3, 4
- Nitrogen metabolism: 3, 2
- Carbon fixation in photosynthetic organisms: 3, 3
- Propanoate metabolism: 3, 4
- D-Glutamine and D-glutamate metabolism: 3, 3
- Glutathione metabolism: 3, 5
- Sulfur metabolism: 3, 1
- Glycerolipid metabolism: 3, 3
- ubiquinol-8 biosynthesis (eukaryotic): 3, 0
- glycine biosynthesis II: 3, 0
- Taurine and hypotaurine metabolism: 2, 2
- C5-Branched dibasic acid metabolism: 2, 3
- Butanoate metabolism: 2, 4
- Fructose and mannose metabolism: 2, 3
- ATP biosynthesis: 2, 3
- adenosylcobalamin biosynthesis II (aerobic): 2, 1
- D-Alanine metabolism: 2, 4
- Vitamin B6 metabolism: 2, 2
- long-chain fatty acid activation: 2, 2
- thiazole biosynthesis II (aerobic bacteria): 2, 2
- superpathway of chorismate metabolism: 2, 0
- L-methionine biosynthesis I: 2, 0
- sulfide oxidation III (persulfide dioxygenase): 2, 0
- 2-aminoethylphosphonate degradation III: 2, 0
- Benzoate degradation: 1, 1
- Phenylalanine metabolism: 1, 1
- Fatty Acid Degradation: 1, 1
- citrate lyase activation: 1, 1
- Streptomycin biosynthesis: 1, 1
- Galactose metabolism: 1, 1
- Aminoacyl-tRNA biosynthesis: 1, 1
- Histidine metabolism: 1, 1
- rubber biosynthesis: 1, 1
- Synthesis and degradation of ketone bodies: 1, 2
- vancomycin resistance I: 1, 1
- ophiobolin F biosynthesis: 1, 1
- enterobacterial common antigen biosynthesis: 1, 1
- phenylmercury acetate degradation: 1, 2
- Valine, leucine and isoleucine degradation: 1, 1
- aerobic respiration I (cytochrome c): 1, 2
- Carbon fixation pathways in prokaryotes: 1, 2
- beta-Alanine metabolism: 1, 1
- Lipopolysaccharide biosynthesis: 1, 2
- 9-decynoate biosynthesis: 1, 2
- sedoheptulose bisphosphate bypass: 1, 1
- thiamine diphosphate biosynthesis I (E. coli): 1, 1
- thiazole biosynthesis I (facultative anaerobic bacteria): 1, 1
- S-methyl-5'-thioadenosine degradation III: 1, 1
- methylerythritol phosphate pathway I: 1, 1
- Valine, leucine and isoleucine biosynthesis: 1, 0
- Tryptophan metabolism: 1, 0
- L-lysine degradation VII: 1, 0
- poly(ribitol phosphate) wall teichoic acid biosynthesis I (B. subtilis): 1, 0
- L-lysine biosynthesis I: 1, 0
- glucose and glucose-1-phosphate degradation: 1, 0
- Starch and sucrose metabolism: 1, 0
- pyridoxal 5'-phosphate biosynthesis II: 1, 0
- mixed acid fermentation: 1, 0
- L-cysteine degradation II: 1, 0
- sulfur oxidation II (Fe+3-dependent): 1, 0

Biomass reaction biomass: 0.00719528 Siroheme + 0.00719528 Mn2+ + 0.0544956 L-Tryptophan + 0.00309563 glycerol teichoic acid (n=45), linked, unsubstituted + 0.0251172 Phosphatidylglycerol dioctadecanoyl + 0.00719528 Sulfate + 0.00309563 Stearoyllipoteichoic acid (n=24), linked, glucose substituted + 0.0251172 phosphatidylethanolamine dioctadecanoyl + 0.00719528 Heme + 0.0251172 Stearoylcardiolipin (B. subtilis) + 0.00309563 glycerol teichoic acid (n=45), linked, D-ala substituted + 0.00309563 tcam + 0.00719528 Ca2+ + 0.307716 L-Valine + 0.00719528 Cl- + 0.270429 L-Isoleucine + 0.00309563 glycerol teichoic acid (n=45), linked, glucose substituted + 0.00719528 Pyridoxal phosphate + 0.0116907 dGTP + 0.00719528 S-Adenosyl-L-methionine + 0.409331 Glycine + 0.176189 L-Phenylalanine + RNA transcription + Protein biosynthesis + 0.161028 L-Proline + 0.00719528 Calomide + 0.00719528 Tetrahydrofolate + 0.00719528 FAD + 0.0151845 TTP + 0.0424026 GTP + 0.11104 L-Tyrosine + 0.186842 L-Threonine + 0.00309563 Stearoyllipoteichoic acid (n=24), linked, unsubstituted + 0.267561 L-Alanine + 0.0261242 CTP + 0.261005 L-Glutamine + 41.2914 ATP + 0.00719528 NADP + 0.056954 L-Cysteine + 0.00719528 Fe2+ + 0.00719528 BIOT + 0.193398 L-Arginine + 0.00719528 Putrescine + 0.34746 L-Leucine + 0.00719528 UDP-N-acetylglucosamine + 0.00719528 CoA + 0.00719528 ACP + 0.00719528 Spermidine + 0.00309563 Stearoyllipoteichoic acid (n=24), linked, N-acetyl-D-glucosamine + 0.148326 L-Aspartate + 0.00719528 TPP + 0.00719528 Mg + 0.00309563 Bactoprenyl diphosphate + 0.00719528 NAD + DNA replication + 0.261005 L-Glutamate + 0.00309563 Peptidoglycan polymer (n subunits) + 0.0151845 dATP + 0.00719528 FMN + 0.00719528 K+ + 0.216753 L-Serine + 0.00719528 GSH + 0.00719528 Zn2+ + 0.00719528 Menaquinone 8 + 0.148326 L-Asparagine + 41.257 H+ + 0.00309563 Stearoyllipoteichoic acid (n=24), linked, D-alanine substituted + 0.0819482 L-Histidine + 0.113498 L-Methionine + 0.0116907 dCTP + 0.00719528 Riboflavin + 0.0282247 UTP + 0.00719528 5-Methyltetrahydrofolate + 0.00719528 fe3 + 0.323695 L-Lysine + 0.00719528 10-Formyltetrahydrofolate + 0.00719528 Ubiquinone-8 + 0.00719528 Co2+ + 0.00719528 Cu2+ + 0.00719528 2-Demethylmenaquinone 8 => 0.00719528 apo-ACP + Biomass + 0.00719528 Cobinamide + 41.2498 Phosphate + 0.00719528 Dimethylbenzimidazole + 41.257 ADP + 0.0123825 Peptidoglycan polymer (n-1 subunits) + 45.354 H2O + 0.184897 PPi